One subsystem of 1408452.3 (emmamglass/ProbioticsAndWomensHealth), a genome-scale metabolic model of Mycobacterium genavense ATCC 51234: 28 reactions and 81 genes.
The model file names no subsystems; reactions are grouped by the subsystem or pathway that their identifiers have in BiGG, VMH, KEGG or MetaCyc, so a group may be only a fragment of its pathway.
Identifiers like mfj:MFLOJ_27650 are KEGG genes, often of other species, which seem to stand in for this genome's matching genes.

1. 2-Phospho-D-glycerate 2,3-phosphomutase, EC 5.4.2.1, 5.4.2.11, 5.4.2.12
   3-Phosphoglycerate <=> 2-Phospho-D-glycerate  (cytosol)
   Genes: mfj:MFLOJ_27650 or mph:MLP_17010 or cry:B7495_16360 or msg:MSMEI_6172 or rge:RGE_44310

2. 14-3-2-protein, EC 4.2.1.11
   2-Phospho-D-glycerate <=> H2O + Phosphoenolpyruvate  (cytosol)
   Genes: pfla:Pflav_081640 or mfj:MFLOJ_46810

3. Gtp:Oxaloacetate Carboxy-Lyase (Adding Gtp;Phosphoenolpyruvate-Forming), EC 4.1.1.32
   Oxaloacetate + GTP <=> CO2 + GDP + Phosphoenolpyruvate  (cytosol)
   Genes: mfj:MFLOJ_31150

4. ATP:pyruvate 2-O-phosphotransferase, EC 2.7.1.40
   ADP + Phosphoenolpyruvate + H+ <=> ATP + Pyruvate  (cytosol)
   Genes: mfj:MFLOJ_09790 or mlp:MLM_2537

5. pyruvate dehydrogenase E1 component alpha subunit, EC 1.2.4.1, 2.2.1.6, 4.1.1.1
   Pyruvate + TPP + H+ => 2-Hydroxyethyl-ThPP + CO2  (cytosol)
   Genes: mtu:Rv0843 or mfj:MFLOJ_41250 or mfj:MFLOJ_06510 or mfj:MFLOJ_30780 or mit:OCO_07260 or msa:Mycsm_04004 or mfj:MFLOJ_00500 or mfj:MFLOJ_17330 or mfj:MFLOJ_17320 or mfj:MFLOJ_25170

6. 2-(alpha-Hydroxyethyl)thiamine diphosphate:lipoamide, EC 1.2.4.1
   Lipoamide + 2-Hydroxyethyl-ThPP <=> TPP + S-Acetyldihydrolipoamide  (cytosol)
   Genes: mtu:Rv0843 or mit:OCO_07260 or mfj:MFLOJ_00500

7. DIHYDLIPACETRANS-RXN, EC 2.3.1.12
   Acetyl-CoA + Dihydrolipoamide <=> CoA + S-Acetyldihydrolipoamide  (cytosol)
   Genes: lmoi:VV02_03290 or nge:Natgr_3240 or abf:AMK58_18310

8. pyruvate synthase, EC 1.2.7.-, 1.2.7.1
   CoA + Pyruvate + 2 Oxidizedferredoxin <=> CO2 + Acetyl-CoA + H+ + 2 Reducedferredoxin  (cytosol)
   Genes: mfj:MFLOJ_52250 or mfj:MFLOJ_52260

9. Enzyme N6-(Dihydrolipoyl)Lysine:Nad+ Oxidoreductase; Dihydrolipoyl Dehydrogenase, EC 1.8.1.4
   Dihydrolipoamide-E + NAD <=> Enzyme N6-(lipoyl)lysine + NADH + H+  (cytosol)
   Genes: tep:TepRe1_0556 or ntp:CRH09_11370 or koc:AB185_22655 or bacq:DOE78_19980 or mfj:MFLOJ_27910 or aoe:Clos_1037 or fln:FLA_0615

10. ATP:alpha-D-glucose 6-phosphotransferase, EC 2.7.1.1, 2.7.1.2
   ATP + ALPHA-D-GLUCOSE <=> ADP + H+ + 6-O-phosphonato-alpha-D-glucopyranose  (cytosol)
   Genes: xce:Xcel_2121 or mfj:MFLOJ_26130

11. RXN-6182, EC 5.3.1.9
   6-O-phosphonato-alpha-D-glucopyranose <=> 6-O-phosphonato-beta-D-fructofuranose  (cytosol)
   Genes: mich:FJK98_05195 or mfj:MFLOJ_45630 or sniv:SFSGTM_15350

12. 6-phosphofructokinase, EC 2.7.1.11
   ATP + 6-O-phosphonato-beta-D-fructofuranose <=> ADP + H+ + 1,6-di-O-phosphonato-beta-D-fructofuranose  (cytosol)
   Genes: mfj:MFLOJ_17410 or mshg:MSG_02806

13. 1,6-Diphosphofructose aldolase, EC 4.1.2.13
   1,6-di-O-phosphonato-beta-D-fructofuranose <=> Glycerone-phosphate + Glyceraldehyde3-phosphate  (cytosol)
   Genes: mfj:MFLOJ_34040 or mkn:MKAN_17620

14. Triosephosphate Isomerase, EC 5.3.1.1
   Glyceraldehyde3-phosphate <=> Glycerone-phosphate  (cytosol)
   Genes: mfj:MFLOJ_11480 or nmo:Nmlp_3286

15. 3-phosphoglyceraldehyde dehydrogenase, EC 1.2.1.12, 1.2.1.59
   NAD + Phosphate + Glyceraldehyde3-phosphate <=> NADH + H+ + 1,3-Bisphospho-D-glycerate  (cytosol)
   Genes: mfj:MFLOJ_11500

16. 3-PGK, EC 2.7.2.3
   ATP + 3-Phosphoglycerate <=> 1,3-Bisphospho-D-glycerate + ADP  (cytosol)
   Genes: mfj:MFLOJ_11490

17. D-fructose 1,6-diphosphatase, EC 3.1.3.11
   H2O + 1,6-di-O-phosphonato-beta-D-fructofuranose <=> Phosphate + 6-O-phosphonato-beta-D-fructofuranose  (cytosol)
   Genes: mfj:MFLOJ_47410

18. Phosphoglucomutase, EC 5.4.2.2, 5.4.2.5
   Glucose-1-phosphate <=> D-glucose-6-phosphate  (cytosol)
   Genes: stur:STURON_00823 or mfj:MFLOJ_18780

19. Glucose-6-Phosphate Isomerase, EC 5.1.3.15, 5.3.1.9
   D-glucose-6-phosphate <=> beta-D-Glucose 6-phosphate  (cytosol)
   Genes: mich:FJK98_05195 or mfj:MFLOJ_45630 or sniv:SFSGTM_15350

20. Glucokinase, EC 2.7.1.1, 2.7.1.2
   ATP + beta-D-Glucose <=> ADP + H+ + beta-D-Glucose 6-phosphate  (cytosol)
   Genes: xce:Xcel_2121 or mfj:MFLOJ_26130

21. Glucose-6-Phosphate Isomerase, EC 5.3.1.9
   beta-D-Glucose 6-phosphate <=> D-fructose-6-phosphate  (cytosol)
   Genes: mich:FJK98_05195 or mfj:MFLOJ_45630 or sniv:SFSGTM_15350

22. Aldose 1-epimerase, EC 5.1.3.3
   D-Glucose <=> beta-D-Glucose  (cytosol)
   Genes: mfj:MFLOJ_29340

23. Itp:Oxaloacetate Carboxy-Lyase (Adding Itp; Phosphoenolpyruvate-Forming), EC 4.1.1.32
   Oxaloacetate + ITP => CO2 + Phosphoenolpyruvate + IDP  (cytosol)
   Genes: mfj:MFLOJ_31150

24. ALCOHOL-DEHYDROG-RXN, EC 1.1.1.1, 1.1.1.71
   Ethanol + NAD <=> NADH + H+ + Acetaldehyde  (cytosol)
   Genes: tvo:TVG1348694 or scu:SCE1572_42825 or mfj:MFLOJ_58300 or mgo:AFA91_11390 or bmd:BMD_3612 or nfa:NFA_35620 or rpb:RPB_1148 or nox:C5F49_08090 or rle:pRL120042 or mfj:MFLOJ_41770 or gom:D7316_00146 or mdx:BTO20_12475 or toy:FO059_07865 or mfj:MFLOJ_06010 or msm:MSMEG_6616 or bti:BTG_02115

25. Aldehyde Dehydrogenase, Putative / Antiquitin, Putative, EC 1.2.1.3, 1.2.1.4, 1.2.1.5
   H2O + NADP + Acetaldehyde <=> NADPH + Acetate + 2 H+  (cytosol)
   Genes: mfj:MFLOJ_27950

26. Aldehyde Dehydrogenase, Putative (Aldh), EC 1.2.1.3, 1.2.1.5
   H2O + NAD + Acetaldehyde <=> NADH + Acetate + 2 H+  (cytosol)
   Genes: mfj:MFLOJ_04780 or mfj:MFLOJ_30930 or mfj:MFLOJ_22450 or mfj:MFLOJ_48630 or mao:MAP4_1485 or mfj:MFLOJ_41840 or mav:MAV_1275 or mhas:MHAS_03062 or mva:Mvan_0904 or mit:OCO_17100 or mfj:MFLOJ_32720 or mfj:MFLOJ_32170

27. Acetyl-Coa Synthetase, EC 6.2.1.1
   ATP + CoA + Acetate => PPi + AMP + Acetyl-CoA + H+  (cytosol)
   Genes: mfj:MFLOJ_39650 or lok:Loa_02491

28. ALCD2y, EC 1.1.1.2, 1.1.1.71
   NADPH + H+ + Acetaldehyde <=> NADP + Ethanol  (cytosol)
   Genes: bpy:Bphyt_1700

Subsystem: Glycolysis / Gluconeogenesis